One subsystem of Escherichia_coli_K12_SEED_model (ErlonMendes/Engenharia-Quimica-MATLAB), a genome-scale metabolic model of Escherichia coli K-12: 7 reactions and 7 genes.

reaction | equation | compartment | EC | gene rule | PMID
L-Aspartate-4-semialdehyde hydro-lyase (adding pyruvate and | Pyruvate + L-Aspartate4-semialdehyde => 2 H2O + H+ + Dihydrodipicolinate | cytosol | 4.2.1.52 | peg.2447 | -
2,3,4,5-Tetrahydrodipicolinate:NADP+ oxidoreductase | NADP + tetrahydrodipicolinate <=> NADPH + H+ + Dihydrodipicolinate | cytosol | 1.3.1.26 | peg.31 | -
N-Succinyl-LL-2,6-diaminoheptanedioate amidohydrolase | H2O + N-Succinyl-L-2,6-diaminopimelate <=> Succinate + LL-2,6-Diaminopimelate | cytosol | 3.5.1.18 | peg.2440 | -
LL-2,6-Diaminoheptanedioate 2-epimerase | LL-2,6-Diaminopimelate <=> meso-2,6-Diaminopimelate | cytosol | 5.1.1.7 | peg.3735 | -
meso-2,6-Diaminoheptanedioate carboxy-lyase | H+ + meso-2,6-Diaminopimelate => CO2 + L-Lysine | cytosol | 4.1.1.20 | peg.2791 | -
Succinyl-CoA:2,3,4,5-tetrahydropyridine-2,6-dicarboxylate | H2O + Succinyl-CoA + tetrahydrodipicolinate <=> CoA + N-Succinyl-L-2-amino-6-oxopimelate | cytosol | 2.3.1.117 | peg.166 | -
N-Succinyl-L-2,6-diaminoheptanedioate:2-ocoglytarate | 2-Oxoglutarate + N-Succinyl-L-2,6-diaminopimelate <=> L-Glutamate + N-Succinyl-L-2-amino-6-oxopimelate | cytosol | 2.6.1.17 | peg.3294 | -

Genes: peg.2791, peg.3735, peg.2447, peg.2440, peg.166, peg.31, peg.3294

Subsystem: Lysine Biosynthesis DAP Pathway